Reactions with no subsystem in Lactiplantibacillus plantarum (part 2 of 2)
Subsystem of Lactobacillus plantarum strain Lp790 (Tjmoutinho/Lactobacillus), a genome-scale metabolic model of Lactiplantibacillus plantarum. It holds 280 reactions and 266 genes.

142. 12-methyl-tetra-decanoyl-ACP:malonyl-[acyl-carrier-protein] C-acyltransferase (decarboxylating), EC 2.3.1.0
   Malonyl-acyl-carrierprotein- + 12-methyl-tetra-decanoyl-ACP => CO2 + ACP + 14-methyl-3-oxo-hexa-decanoyl-ACP  (cytosol)
   Genes: (1590_._483_._peg_._1523 or 1590_._483_._peg_._2297) and 1590_._483_._peg_._1527

143. 14-methyl-3-oxo-hexa-decanoyl-ACP:NADP+ oxidoreductase, EC 1.1.1.0
   NADPH + H+ + 14-methyl-3-oxo-hexa-decanoyl-ACP => NADP + 14-methyl-3-hydroxy-hexa-decanoyl-ACP  (cytosol)

144. 14-methyl-3-hydroxy-hexa-decanoyl-ACP hydro-lyase, EC 4.2.1.0
   14-methyl-3-hydroxy-hexa-decanoyl-ACP => H2O + 14-methyl-trans-hexa-dec-2-enoyl-ACP  (cytosol)

145. 14-methyl-trans-hexa-dec-2-enoyl-ACP:NAD+ oxidoreductase (A-specific), EC 1.3.1.0
   NADH + H+ + 14-methyl-trans-hexa-dec-2-enoyl-ACP => NAD + 14-methyl-hexa-decanoyl-ACP  (cytosol)
   Genes: 1590_._483_._peg_._1533

146. DNA replication
   => DNA replication  (cytosol)
   Genes: (1590_._483_._peg_._148 or 1590_._483_._peg_._2986) and (1590_._483_._peg_._2713 or 1590_._483_._peg_._3794 or 1590_._483_._peg_._887) and 1590_._483_._peg_._1342 and 1590_._483_._peg_._1349 and 1590_._483_._peg_._1400 and 1590_._483_._peg_._1475 and 1590_._483_._peg_._1493 and 1590_._483_._peg_._2201 and 1590_._483_._peg_._2511 and 1590_._483_._peg_._2518 and 1590_._483_._peg_._2519 and 1590_._483_._peg_._2528 and 1590_._483_._peg_._2987 and 1590_._483_._peg_._2994 and 1590_._483_._peg_._3061 and 1590_._483_._peg_._889 and 1590_._483_._peg_._890 and 1590_._483_._peg_._893 and 1590_._483_._peg_._894

147. ATP:guanidinoethyyl-methyl-phosphate phosphotransferase, EC 2.7.3.7
   ATP + Guanidinoethyl methyl phosphate <=> ADP + H+ + N'-Phosphoguanidinoethyl methyl phosphate  (cytosol)
   Genes: 1590_._483_._peg_._2728

148. ATP:D-ribose-5-phosphate 1-phosphotransferase, EC 2.7.1.18
   ATP + H+ + ribose-5-phosphate <=> ADP + Ribose 1,5-bisphosphate  (cytosol)
   Genes: 1590_._483_._peg_._571

149. isopentadecanoyl-lipoteichoic acid synthesis (n=24), linked, glucose substituted, EC 2.4.1.52
   24 UDP-glucose + Isopentadecanoyllipoteichoic acid (n=24), linked, unsubstituted <=> 24 UDP + Isopentadecanoyllipoteichoic acid (n=24), linked, glucose substituted  (cytosol)
   Genes: 1590_._483_._peg_._1274 or 1590_._483_._peg_._1275 or 1590_._483_._peg_._1276 or 1590_._483_._peg_._1281

150. isohexadecanoyl-phosphatidate cytidylyltransferase, EC 2.7.7.41
   CTP + 1,2-diisohexadecanoyl-sn-glycerol 3-phosphate <=> PPi + H+ + CDP-1,2-diisohexadecanoylglycerol  (cytosol)
   Genes: 1590_._483_._peg_._1573

151. rxn03463, EC 2.4.99.8
   CMP-N-acetylneuraminate + GT1a <=> CMP + H+ + GQ1  (cytosol)
   Genes: 1590_._483_._peg_._1463

152. Lactose galactohydrolase, EC 3.2.1.108, 3.2.1.23
   H2O + LACT <=> D-Glucose + Galactose  (cytosol)
   Genes: (1590_._483_._peg_._2665 or 1590_._483_._peg_._345 or 1590_._483_._peg_._3598) or (1590_._483_._peg_._2672 or 1590_._483_._peg_._332 or 1590_._483_._peg_._3602 or 1590_._483_._peg_._3603 or 1590_._483_._peg_._3604 or 1590_._483_._peg_._3605) or (1590_._483_._peg_._2664 or 1590_._483_._peg_._3597 or 1590_._483_._peg_._4016) or (1590_._483_._peg_._2672 or 1590_._483_._peg_._332 or 1590_._483_._peg_._3602 or 1590_._483_._peg_._3603 or 1590_._483_._peg_._3604 or 1590_._483_._peg_._3605)

153. Maltodextrin glucosidase (maltopentaose)
   H2O + Maltopentaose <=> D-Glucose + Maltotetraose  (cytosol)
   Genes: 1590_._483_._peg_._1729 or 1590_._483_._peg_._1744 or 1590_._483_._peg_._1747

154. Maltodextrin glucosidase (maltohexaose)
   H2O + Maltohexaose <=> D-Glucose + Maltopentaose  (cytosol)
   Genes: 1590_._483_._peg_._1729 or 1590_._483_._peg_._1744 or 1590_._483_._peg_._1747

155. Maltodextrin glucosidase (maltotetraose)
   H2O + Maltotetraose <=> D-Glucose + Amylotriose  (cytosol)
   Genes: 1590_._483_._peg_._1729 or 1590_._483_._peg_._1744 or 1590_._483_._peg_._1747

156. D-glucose aldose-ketose-isomerase, EC 5.3.1.5
   D-Glucose <=> D-Fructose  (cytosol)
   Genes: 1590_._483_._peg_._2860

157. ATP:D-fructose 6-phosphotransferase, EC 2.7.1.1, 2.7.1.4
   ATP + D-Fructose <=> ADP + H+ + D-fructose-6-phosphate  (cytosol)
   Genes: 1590_._483_._peg_._1739

158. ITP:D-fructose-6-phosphate 1-phosphotransferase, EC 2.7.1.11
   ITP + D-fructose-6-phosphate <=> H+ + IDP + D-fructose-1,6-bisphosphate  (cytosol)
   Genes: 1590_._483_._peg_._1258 or 1590_._483_._peg_._2594

159. UTP:D-fructose-6-phosphate 1-phosphotransferase, EC 2.7.1.11
   UTP + D-fructose-6-phosphate <=> UDP + H+ + D-fructose-1,6-bisphosphate  (cytosol)
   Genes: 1590_._483_._peg_._1258 or 1590_._483_._peg_._2594

160. ADP:D-fructose-6-phosphate 1-phosphotransferase, EC 2.7.1.146
   ADP + D-fructose-6-phosphate <=> AMP + 2 H+ + D-fructose-1,6-bisphosphate  (cytosol)
   Genes: 1590_._483_._peg_._1046 or 1590_._483_._peg_._1440

161. CTP:D-fructose-6-phosphate 1-phosphotransferase, EC 2.7.1.11
   CTP + D-fructose-6-phosphate <=> H+ + CDP + D-fructose-1,6-bisphosphate  (cytosol)
   Genes: 1590_._483_._peg_._1258 or 1590_._483_._peg_._2594

162. D-Mannitol-1-phosphate:NAD+ 5-oxidoreductase, EC 1.1.1.17
   NAD + D-mannitol-1-phosphate <=> NADH + H+ + D-fructose-6-phosphate  (cytosol)
   Genes: 1590_._483_._peg_._1782 or 1590_._483_._peg_._1782

163. D-mannose-6-phosphate aldose-ketose-isomerase, EC 5.3.1.8
   D-mannose-6-phosphate <=> D-fructose-6-phosphate  (cytosol)
   Genes: 1590_._483_._peg_._568

164. D-glucose-6-phosphate aldose-ketose-isomerase, EC 5.3.1.9
   D-glucose-6-phosphate <=> D-fructose-6-phosphate  (cytosol)
   Genes: 1590_._483_._peg_._2860

165. Maltodextrin glucosidase (maltoheptaose)
   H2O + Maltoheptaose <=> D-Glucose + Maltohexaose  (cytosol)
   Genes: 1590_._483_._peg_._1729 or 1590_._483_._peg_._1744 or 1590_._483_._peg_._1747

166. Gal-beta1->3GalNAc-beta1->4Gal-beta1->4Glc-beta1->1'Cer galactohydrolase, EC 3.2.1.23
   H2O + GA1 <=> Galactose + GA2  (cytosol)
   Genes: 1590_._483_._peg_._2672 or 1590_._483_._peg_._332 or 1590_._483_._peg_._3602 or 1590_._483_._peg_._3603 or 1590_._483_._peg_._3604 or 1590_._483_._peg_._3605

167. ATP:nucleoside-phosphate phosphotransferase, EC 2.7.4.4
   ATP + Nucleoside phosphate <=> ADP + NDP  (cytosol)
   Genes: 1590_._483_._peg_._1472

168. myristoyl-lipoteichoic acid synthesis (n=24), unlinked, D-alanine substituted
   24 ATP + 24 D-Alanine + Myristoyllipoteichoic acid (n=24), linked, unsubstituted => 24 PPi + 24 AMP + 50 H+ + Myristoyllipoteichoic acid (n=24), linked, D-alanine substituted  (cytosol)
   Genes: 1590_._483_._peg_._1602

169. L-Serine hydro-lyase (adding homocysteine), EC 4.2.1.22
   L-Serine + Homocysteine <=> H2O + Cystathionine  (cytosol)
   Genes: 1590_._483_._peg_._1793 or 1590_._483_._peg_._1793

170. CDP-diacylglycerol synthetase (n-C14:1), EC 2.7.7.41
   CTP + 1,2-ditetradec-7-enoyl-sn-glycerol 3-phosphate <=> PPi + H+ + CDP-1,2-ditetradec-7-enoylglycerol  (cytosol)
   Genes: 1590_._483_._peg_._1573

171. NADH dehydrogenase (menaquinone-8 & 0 protons), EC 1.6.5.3
   NADH + H+ + Menaquinone 8 => NAD + Menaquinol 8  (cytosol)
   Genes: 1590_._483_._peg_._3901

172. quinone reductase, EC 1.6.5.2, 1.6.5.3
   NADH + H+ + 2-Demethylmenaquinone 8 => NAD + 2-Demethylmenaquinol 8  (cytosol)
   Genes: 1590_._483_._peg_._3901

173. rxn03185, EC 2.4.99.8
   CMP-N-acetylneuraminate + GD1a <=> CMP + H+ + GT1b  (cytosol)
   Genes: 1590_._483_._peg_._1463

174. rxn02687, EC 1.1.1.379, 1.2.1.-
   NAD + (R)-Mandelate <=> NADH + H+ + Benzoylformate  (cytosol)
   Genes: 1590_._483_._peg_._496

175. ATP:sedoheptulose 1-phosphotransferase, EC 2.7.1.3
   ATP + Volemulose <=> ADP + Sedoheptulose 1-phosphate  (cytosol)
   Genes: 1590_._483_._peg_._2559

176. reduced-riboflavin:NAD+ oxidoreductase, EC 1.5.1.30, 1.5.1.41
   NADH + 2 H+ + Riboflavin <=> NAD + Reduced riboflavin  (cytosol)
   Genes: 1590_._483_._peg_._1460

177. 2-Acetolactate carboxy-lyase, EC 4.1.1.5
   H+ + ALCTT => CO2 + ACTN  (cytosol)
   Genes: 1590_._483_._peg_._1592

178. NAD kinase (dTTP), EC 2.7.1.23
   NAD + TTP <=> NADP + H+ + dTDP  (cytosol)
   Genes: 1590_._483_._peg_._2454

179. methionyl aminopeptidase
   H2O + gly-pro-L => Glycine + L-Proline  (cytosol)
   Genes: 1590_._483_._peg_._1794 or 1590_._483_._peg_._1456

180. isotetradecanoyl-phosphatidate cytidylyltransferase, EC 2.7.7.41
   CTP + 1,2-diisotetradecanoyl-sn-glycerol 3-phosphate <=> PPi + H+ + CDP-1,2-diisotetradecanoylglycerol  (cytosol)
   Genes: 1590_._483_._peg_._1573

181. lactate oxidation, EC 1.1.2.3
   L-Lactate + Ubiquinone-8 => Pyruvate + Ubiquinol-8  (cytosol)
   Genes: 1590_._483_._peg_._1014 or 1590_._483_._peg_._1911 or 1590_._483_._peg_._3028 or 1590_._483_._peg_._598 or 1590_._483_._peg_._753

182. 2-Acetolactate pyruvate-lyase (carboxylating), EC 2.2.1.6
   TPP + ALCTT <=> Pyruvate + 2-Hydroxyethyl-ThPP  (cytosol)
   Genes: 1590_._483_._peg_._2599

183. Biuret amidohydrolase, EC 3.5.1.84
   H2O + H+ + Biuret <=> CO2 + NH3 + Urea  (cytosol)
   Genes: 1590_._483_._peg_._2400 or 1590_._483_._peg_._3432

184. D-ribose aldose-ketose-isomerase, EC 5.3.1.20
   D-Ribose <=> D-Ribulose  (cytosol)
   Genes: 1590_._483_._peg_._1512

185. isopentadecanoyl-lipoteichoic acid synthesis (n=24), unlinked, D-alanine substituted
   24 ATP + 24 D-Alanine + Isopentadecanoyllipoteichoic acid (n=24), linked, unsubstituted => 24 PPi + 24 AMP + 48 H+ + Isopentadecanoyllipoteichoic acid (n=24), linked, D-alanine substituted  (cytosol)
   Genes: 1590_._483_._peg_._1602

186. 14-methyl-trans-pentadec-2-enoyl-ACP:NAD+ oxidoreductase (A-specific), EC 1.3.1.0
   NADH + H+ + 14-methyl-trans-pentadec-2-enoyl-ACP => NAD + 14-methyl-pentadecanoyl-ACP  (cytosol)
   Genes: 1590_._483_._peg_._1533

187. Undecaprenyl-diphospho-N-acetylmuramoyl-(N-acetylglucosamine)-, EC 6.3.1.2
   ATP + NH3 + Undecaprenyl-diphospho-N-acetylmuramoyl-(N-acetylglucosamine)-L-alanyl-D-glutamyl-L-lysyl-D-alanyl-D-alanine => ADP + Phosphate + H+ + Undecaprenyl-diphospho-N-acetylmuramoyl-(N-acetylglucosamine)-L-alanyl-D-glutaminyl-L-lysyl-D-alanyl-D-alanine  (cytosol)
   Genes: 1590_._483_._peg_._2261

188. 10-methyl-trans-undec-2-enoyl-ACP:NAD+ oxidoreductase (A-specific), EC 1.3.1.0
   NADH + H+ + 10-methyl-trans-undec-2-enoyl-ACP => NAD + 10-methyl-undecanoyl-ACP  (cytosol)
   Genes: 1590_._483_._peg_._1533

189. 10-methyl-undecanoyl-ACP:malonyl-[acyl-carrier-protein] C-acyltransferase (decarboxylating), EC 2.3.1.0
   Malonyl-acyl-carrierprotein- + 10-methyl-undecanoyl-ACP => CO2 + ACP + 12-methyl-3-oxo-tridecanoyl-ACP  (cytosol)
   Genes: (1590_._483_._peg_._1523 or 1590_._483_._peg_._2297) and 1590_._483_._peg_._1527

190. 6-methyl-trans-hept-2-enoyl-ACP:NAD+ oxidoreductase (A-specific), EC 1.3.1.0
   NADH + H+ + 6-methyl-trans-hept-2-enoyl-ACP => NAD + 6-methyl-heptanoyl-ACP  (cytosol)
   Genes: 1590_._483_._peg_._1533

191. 6-methyl-heptanoyl-ACP:malonyl-[acyl-carrier-protein] C-acyltransferase (decarboxylating), EC 2.3.1.0
   Malonyl-acyl-carrierprotein- + 6-methyl-heptanoyl-ACP => CO2 + ACP + 8-methyl-3-oxo-nonanoyl-ACP  (cytosol)
   Genes: (1590_._483_._peg_._1523 or 1590_._483_._peg_._2297) and 1590_._483_._peg_._1527

192. guanylate kinase (GMP:dATP)
   H+ + dATP + GMP <=> GDP + dADP  (cytosol)
   Genes: 1590_._483_._peg_._1472

193. rxn03282, EC 1.1.1.1
   NAD + 5beta-Cholestane-3alpha,7alpha,26-triol <=> NADH + H+ + 3alpha,7alpha-Dihydroxy-5beta-cholestan-26-al  (cytosol)
   Genes: 1590_._483_._peg_._1518 or 1590_._483_._peg_._3332 or 1590_._483_._peg_._3886 or 1590_._483_._peg_._4202 or 1590_._483_._peg_._916

194. Isomaltose 6-alpha-D-glucanohydrolase, EC 3.2.1.10
   H2O + Brachiose => 2 D-Glucose  (cytosol)
   Genes: 1590_._483_._peg_._1729 or 1590_._483_._peg_._1744 or 1590_._483_._peg_._1747

195. RNA transcription
   => RNA transcription  (cytosol)
   Genes: 1590_._483_._peg_._1492 and 1590_._483_._peg_._1579 and 1590_._483_._peg_._1636 and 1590_._483_._peg_._2587 and 1590_._483_._peg_._2588 and 1590_._483_._peg_._3655 and 1590_._483_._peg_._863 and 1590_._483_._peg_._864 and 1590_._483_._peg_._896

196. farnesyl-diphosphate:farnesyl-diphosphate farnesyltransferase (4,4'-diapophytoene forming), EC 2.5.1.96
   2 PPi + 2 H+ + Dehydrosqualene => 2 Farnesyldiphosphate  (cytosol)
   Genes: 1590_._483_._peg_._3976

197. N-Methylhexanamide amidohydrolase, EC 3.5.1.39
   H2O + N-Methylhexanamide <=> Methanamine + Hexanoate  (cytosol)
   Genes: 1590_._483_._peg_._1090

198. CDP-diacylglycerol synthetase (n-C12:0), EC 2.7.7.41
   CTP + 1,2-didodecanoyl-sn-glycerol 3-phosphate <=> PPi + H+ + CDP-1,2-didodecanoylglycerol  (cytosol)
   Genes: 1590_._483_._peg_._1573

199. alpha-D-Hexose 1-phosphate 1,6-phosphomutase, EC 5.4.2.2
   alpha-D-Hexose 1-phosphate <=> alpha-D-Hexose 6-phosphate  (cytosol)
   Genes: 1590_._483_._peg_._4291 or 1590_._483_._peg_._839 or 1590_._483_._peg_._869

200. aldehyde dehydrogenase (aminoacetaldehyde, NAD)
   H2O + NAD + Aminoacetaldehyde => NADH + Glycine + 2 H+  (cytosol)
   Genes: 1590_._483_._peg_._855

201. isotetradecanoyl-lipoteichoic acid synthesis (n=24), unlinked, D-alanine substituted
   24 ATP + 24 D-Alanine + Isotetradecanoyllipoteichoic acid (n=24), linked, unsubstituted => 24 PPi + 24 AMP + 48 H+ + Isotetradecanoyllipoteichoic acid (n=24), linked, D-alanine substituted  (cytosol)
   Genes: 1590_._483_._peg_._1602

202. aminopeptidase, EC 3.4.13.18
   H2O + Ala-Leu => L-Alanine + L-Leucine  (cytosol)
   Genes: 1590_._483_._peg_._1794 or 1590_._483_._peg_._1456

203. Secondary_alcohol:NAD+ oxidoreductase, EC 1.1.1.1
   NAD + Secondary alcohol <=> NADH + H+ + Ketone  (cytosol)
   Genes: 1590_._483_._peg_._1518 or 1590_._483_._peg_._3332 or 1590_._483_._peg_._3886 or 1590_._483_._peg_._4202 or 1590_._483_._peg_._916

204. myristoyl-lipoteichoic acid synthesis (n=24), linked, glucose substituted, EC 2.4.1.52
   24 UDP-glucose + Myristoyllipoteichoic acid (n=24), linked, unsubstituted <=> 24 UDP + Myristoyllipoteichoic acid (n=24), linked, glucose substituted  (cytosol)
   Genes: 1590_._483_._peg_._1274 or 1590_._483_._peg_._1275 or 1590_._483_._peg_._1276 or 1590_._483_._peg_._1281

205. Protein biosynthesis
   => Protein biosynthesis  (cytosol)
   Genes: (1590_._483_._peg_._1943 or 1590_._483_._peg_._2593) and (1590_._483_._peg_._2250 or 1590_._483_._peg_._2320) and (1590_._483_._peg_._2640 or 1590_._483_._peg_._2796) and 1590_._483_._peg_._1070 and 1590_._483_._peg_._1173 and 1590_._483_._peg_._1270 and 1590_._483_._peg_._1398 and 1590_._483_._peg_._1399 and 1590_._483_._peg_._1453 and 1590_._483_._peg_._1455 and 1590_._483_._peg_._1476 and 1590_._483_._peg_._1484 and 1590_._483_._peg_._1497 and 1590_._483_._peg_._1501 and 1590_._483_._peg_._1568 and 1590_._483_._peg_._1618 and 1590_._483_._peg_._1619 and 1590_._483_._peg_._1626 and 1590_._483_._peg_._1633 and 1590_._483_._peg_._1634 and 1590_._483_._peg_._1896 and 1590_._483_._peg_._1901 and 1590_._483_._peg_._1935 and 1590_._483_._peg_._1965 and 1590_._483_._peg_._1982 and 1590_._483_._peg_._2096 and 1590_._483_._peg_._2202 and 1590_._483_._peg_._2204 and 1590_._483_._peg_._2205 and 1590_._483_._peg_._2239 and 1590_._483_._peg_._2240 and 1590_._483_._peg_._2314 and 1590_._483_._peg_._2315 and 1590_._483_._peg_._2325 and 1590_._483_._peg_._2326 and 1590_._483_._peg_._2424 and 1590_._483_._peg_._2447 and 1590_._483_._peg_._301 and 1590_._483_._peg_._302 and 1590_._483_._peg_._3064 and 1590_._483_._peg_._3065 and 1590_._483_._peg_._3066 and 1590_._483_._peg_._3274 and 1590_._483_._peg_._3654 and 1590_._483_._peg_._3656 and 1590_._483_._peg_._3657 and 1590_._483_._peg_._3661 and 1590_._483_._peg_._3662 and 1590_._483_._peg_._3663 and 1590_._483_._peg_._3664 and 1590_._483_._peg_._3665 and 1590_._483_._peg_._3666 and 1590_._483_._peg_._3667 and 1590_._483_._peg_._3668 and 1590_._483_._peg_._3669 and 1590_._483_._peg_._3670 and 1590_._483_._peg_._3671 and 1590_._483_._peg_._3672 and 1590_._483_._peg_._3673 and 1590_._483_._peg_._3674 and 1590_._483_._peg_._3675 and 1590_._483_._peg_._3676 and 1590_._483_._peg_._3677 and 1590_._483_._peg_._3678 and 1590_._483_._peg_._3679 and 1590_._483_._peg_._3680 and 1590_._483_._peg_._3683 and 1590_._483_._peg_._3684 and 1590_._483_._peg_._613 and 1590_._483_._peg_._884 and 1590_._483_._peg_._886 and 1590_._483_._peg_._888 and 1590_._483_._peg_._895

206. aldehyde dehydrogenase (glyoxylate, NAD)
   H2O + NAD + Glyoxalate <=> NADH + 2 H+ + Oxalate  (cytosol)
   Genes: 1590_._483_._peg_._855

207. CDP-diacylglycerol synthetase (n-C16:1), EC 2.7.7.41
   CTP + 1,2-dihexadec-9-enoyl-sn-glycerol 3-phosphate <=> PPi + H+ + CDP-1,2-dihexadec-9-enoylglycerol  (cytosol)
   Genes: 1590_._483_._peg_._1573

208. anteisopentadecanoyl-phosphatidate cytidylyltransferase, EC 2.7.7.41
   CTP + 1,2-dianteisopentadecanoyl-sn-glycerol 3-phosphate <=> PPi + H+ + CDP-1,2-dianteisopentadecanoylglycerol  (cytosol)
   Genes: 1590_._483_._peg_._1573

209. palmitoyl-lipoteichoic acid synthesis (n=24), unlinked, D-alanine substituted
   24 ATP + 24 D-Alanine + Palmitoyllipoteichoic acid (n=24), linked, unsubstituted => 24 PPi + 24 AMP + 48 H+ + Palmitoyllipoteichoic acid (n=24), linked, D-alanine substituted  (cytosol)
   Genes: 1590_._483_._peg_._1602

210. isohexadecanoyl-lipoteichoic acid synthesis (n=24), unlinked, D-alanine substituted
   24 ATP + 24 D-Alanine + Isohexadecanoyllipoteichoic acid (n=24), linked, unsubstituted => 24 PPi + 24 AMP + 48 H+ + Isohexadecanoyllipoteichoic acid (n=24), linked, D-alanine substituted  (cytosol)
   Genes: 1590_._483_._peg_._1602

211. Maltodextrin glucosidase (dextrin)
   5 H2O + Dextrin => 6 D-Glucose  (cytosol)
   Genes: 1590_._483_._peg_._1729 or 1590_._483_._peg_._1744 or 1590_._483_._peg_._1747

212. anteisopentadecanoyl-lipoteichoic acid synthesis (n=24), linked, glucose substituted, EC 2.4.1.52
   24 UDP-glucose + Anteisopentadecanoyllipoteichoic acid (n=24), linked, unsubstituted <=> 24 UDP + Anteisopentadecanoyllipoteichoic acid (n=24), linked, glucose substituted  (cytosol)
   Genes: 1590_._483_._peg_._1274 or 1590_._483_._peg_._1275 or 1590_._483_._peg_._1276 or 1590_._483_._peg_._1281

213. UDPglucosamine 4-epimerase, EC 5.1.3.16
   UDP-glucosamine <=> UDP-galactosamine  (cytosol)
   Genes: 1590_._483_._peg_._1338 or 1590_._483_._peg_._1379 or 1590_._483_._peg_._3212 or 1590_._483_._peg_._343

214. Arbutin 6-phosphate glucohydrolase, EC 3.2.1.86
   H2O + Arbutin-6P <=> D-glucose-6-phosphate + Quinol  (cytosol)
   Genes: 1590_._483_._peg_._1157 or 1590_._483_._peg_._1158 or 1590_._483_._peg_._1976 or 1590_._483_._peg_._2563 or 1590_._483_._peg_._3179 or 1590_._483_._peg_._3704 or 1590_._483_._peg_._3717 or 1590_._483_._peg_._3718 or 1590_._483_._peg_._4177

215. trehalose 6-phosphate:phosphate b-D-glucosyltransferase, EC 2.4.1.216
   Phosphate + Trehalose 6-phosphate <=> D-glucose-6-phosphate + beta-D-Glucose 1-phosphate  (cytosol)
   Genes: 1590_._483_._peg_._191 or 1590_._483_._peg_._312 or 1590_._483_._peg_._868

216. 6-phospho-beta-glucosidase
   H2O + Salicin-6P => D-glucose-6-phosphate + Saligenin  (cytosol)
   Genes: 1590_._483_._peg_._1157 or 1590_._483_._peg_._1158 or 1590_._483_._peg_._1976 or 1590_._483_._peg_._2563 or 1590_._483_._peg_._3179 or 1590_._483_._peg_._3704 or 1590_._483_._peg_._3717 or 1590_._483_._peg_._3718 or 1590_._483_._peg_._4177

217. citrate oxaloacetate-lyase (forming acetate from the pro-S carboxymethyl group of citrate), EC 4.1.3.6
   Citrate <=> Acetate + Oxaloacetate  (cytosol)
   Genes: 1590_._483_._peg_._3034 or 1590_._483_._peg_._3035 or 1590_._483_._peg_._3033

218. ATP:erythritol 4-phosphotransferase, EC 2.7.1.27
   ATP + Phycite <=> ADP + D-Erythritol 4-phosphate  (cytosol)
   Genes: 1590_._483_._peg_._2735 or 1590_._483_._peg_._770

219. 3-Oxooctodecanoyl-ACP:malonyl-[acyl-carrier-protein] C-acyltransferase (decarboxylating), EC 2.3.1.0
   hexadecanoyl-acp + Malonyl-acyl-carrierprotein- => CO2 + ACP + 3-Oxooctodecanoyl-ACP  (cytosol)
   Genes: (1590_._483_._peg_._1523 or 1590_._483_._peg_._2297) and 1590_._483_._peg_._1527

220. rxn04132
   H2O + 5-Hydroxyisourate => CO2 + H+ + (R)-Allantoin  (cytosol)

221. L-Lactate dehydrogenase (menaquinone), EC 1.1.2.3
   L-Lactate + Menaquinone 8 => Pyruvate + Menaquinol 8  (cytosol)
   Genes: 1590_._483_._peg_._1014 or 1590_._483_._peg_._1911 or 1590_._483_._peg_._3028 or 1590_._483_._peg_._598 or 1590_._483_._peg_._753

222. anteisopentadecanoyl-lipoteichoic acid synthesis (n=24), unlinked, D-alanine substituted
   24 ATP + 24 D-Alanine + Anteisopentadecanoyllipoteichoic acid (n=24), linked, unsubstituted => 24 PPi + 24 AMP + 47 H+ + Anteisopentadecanoyllipoteichoic acid (n=24), linked, D-alanine substituted  (cytosol)
   Genes: 1590_._483_._peg_._1602

223. Se-Adenosylselenohomocysteine hydrolase, EC 3.3.1.1
   H2O + Se-Adenosylselenohomocysteine <=> Adenosine + Selenohomocysteine  (cytosol)
   Genes: 1590_._483_._peg_._1515

224. L-Serine hydro-lyase (adding homocysteine), EC 4.2.1.22
   L-Serine + Selenohomocysteine <=> H2O + Selenocystathionine  (cytosol)
   Genes: 1590_._483_._peg_._1793

225. ATP:protein-L-histidine N(pi)-phosphotransferase, EC 2.7.13.1
   ATP + Protein histidine <=> ADP + H+ + Protein N-pros-phosphohistidine  (cytosol)
   Genes: 1590_._483_._peg_._1038 or 1590_._483_._peg_._1763 or 1590_._483_._peg_._3904

226. isotetradecanoyl-lipoteichoic acid synthesis (n=24), linked, glucose substituted, EC 2.4.1.52
   24 UDP-glucose + Isotetradecanoyllipoteichoic acid (n=24), linked, unsubstituted <=> 24 UDP + Isotetradecanoyllipoteichoic acid (n=24), linked, glucose substituted  (cytosol)
   Genes: 1590_._483_._peg_._1274 or 1590_._483_._peg_._1275 or 1590_._483_._peg_._1276 or 1590_._483_._peg_._1281

227. CDP-diacylglycerol synthetase (n-C18:1), EC 2.7.7.41
   CTP + 1,2-dioctadec-11-enoyl-sn-glycerol 3-phosphate <=> PPi + H+ + CDP-1,2-dioctadec-11-enoylglycerol  (cytosol)
   Genes: 1590_._483_._peg_._1573

228. rxn06750, EC 2.4.99.8
   CMP-N-acetylneuraminate + GM2 <=> CMP + H+ + GD2  (cytosol)
   Genes: 1590_._483_._peg_._1463

229. CDP-diacylglycerol synthetase (n-C16:0), EC 2.7.7.41
   CTP + 1,2-dihexadecanoyl-sn-glycerol 3-phosphate <=> PPi + H+ + CDP-1,2-dihexadecanoylglycerol  (cytosol)
   Genes: 1590_._483_._peg_._1573

230. PPTT, EC 2.5.1.-, 2.5.1.33
   Isopentenyldiphosphate + pendp => PPi + H+ + all-trans-Hexaprenyl diphosphate  (cytosol)
   Genes: (1590_._483_._peg_._3054 or 1590_._483_._peg_._3653) or 1590_._483_._peg_._3652

231. trans-hexaprenyltranstransferase, EC 2.5.1.-, 2.5.1.30
   Isopentenyldiphosphate + all-trans-Hexaprenyl diphosphate => PPi + H+ + all-trans-Heptaprenyl diphosphate  (cytosol)
   Genes: (1590_._483_._peg_._3054 or 1590_._483_._peg_._3653) and 1590_._483_._peg_._3652

232. rxn12008, EC 2.5.1.-
   Isopentenyldiphosphate + all-trans-Heptaprenyl diphosphate => PPi + H+ + Farnesylfarnesylgeraniol  (cytosol)

233. 4-methyl-trans-pent-2-enoyl-ACP:NAD+ oxidoreductase (A-specific), EC 1.3.1.0
   NADH + H+ + 4-methyl-trans-pent-2-enoyl-ACP => NAD + 4-methyl-pentanoyl-ACP  (cytosol)
   Genes: 1590_._483_._peg_._1533

234. 4-methyl-pentanoyl-ACP:malonyl-[acyl-carrier-protein] C-acyltransferase (decarboxylating), EC 2.3.1.0
   Malonyl-acyl-carrierprotein- + 4-methyl-pentanoyl-ACP => CO2 + ACP + 6-methyl-3-oxo-heptanoyl-ACP  (cytosol)
   Genes: (1590_._483_._peg_._1523 or 1590_._483_._peg_._2297) and 1590_._483_._peg_._1527

235. 12-methyl-trans-tridec-2-enoyl-ACP:NAD+ oxidoreductase (A-specific), EC 1.3.1.0
   NADH + H+ + 12-methyl-trans-tridec-2-enoyl-ACP => NAD + 12-methyl-tridecanoyl-ACP  (cytosol)
   Genes: 1590_._483_._peg_._1533

236. 12-methyl-tridecanoyl-ACP:malonyl-[acyl-carrier-protein] C-acyltransferase (decarboxylating), EC 2.3.1.0
   Malonyl-acyl-carrierprotein- + 12-methyl-tridecanoyl-ACP => CO2 + ACP + 14-methyl-3-oxo-pentadecanoyl-ACP  (cytosol)
   Genes: (1590_._483_._peg_._1523 or 1590_._483_._peg_._2297) and 1590_._483_._peg_._1527

237. [Protein]-L-serine epimerase, EC 5.1.1.16
   Protein serine <=> [Protein]-D-serine  (cytosol)
   Genes: 1590_._483_._peg_._1062

238. ADP:D-ribose-5-phosphate adenylyltransferase, EC 2.7.7.35
   ADP + ribose-5-phosphate <=> Phosphate + ADPribose  (cytosol)
   Genes: 1590_._483_._peg_._1016 or 1590_._483_._peg_._1804

239. CMP-N-acetylneuraminate:alpha-N-acetylneuraminyl-2,3-beta-D-galactoside alpha-2,8-N-acetylneuraminyltransferase, EC 2.4.99.8
   CMP-N-acetylneuraminate + alpha-N-Acetylneuraminyl-2,3-beta-D-galactosyl-R <=> CMP + H+ + alpha-N-Acetylneuraminyl-2,8-alpha-N-acetylneuraminyl-2,3-beta-D- galactosyl-R  (cytosol)
   Genes: 1590_._483_._peg_._1463

240. isohexadecanoyl-lipoteichoic acid synthesis (n=24), linked, glucose substituted, EC 2.4.1.52
   24 UDP-glucose + Isohexadecanoyllipoteichoic acid (n=24), linked, unsubstituted <=> 24 UDP + Isohexadecanoyllipoteichoic acid (n=24), linked, glucose substituted  (cytosol)
   Genes: 1590_._483_._peg_._1274 or 1590_._483_._peg_._1275 or 1590_._483_._peg_._1276 or 1590_._483_._peg_._1281

241. Lysolecithin 2,3-acylmutase, EC 5.4.1.1
   3-Lysolecithin <=> 2-Lysolecithin  (cytosol)
   Genes: 1590_._483_._peg_._1689

242. ADP:alpha-D-aldose-1-phosphate adenylyltransferase, EC 2.7.7.36
   ADP + beta-L-Aldose 1-phosphate <=> Phosphate + H+ + ADP-aldose  (cytosol)
   Genes: 1590_._483_._peg_._2088

243. isopentadecanoyl-phosphatidate cytidylyltransferase, EC 2.7.7.41
   CTP + 1,2-diisopentadecanoyl-sn-glycerol 3-phosphate <=> PPi + H+ + CDP-1,2-diisopentadecanoylglycerol  (cytosol)
   Genes: 1590_._483_._peg_._1573

244. Dihydrolipoamide:NAD+ oxidoreductase, EC 1.8.1.4
   NAD + Dihydrolipoamide <=> NADH + H+ + Lipoamide  (cytosol)
   Genes: 1590_._483_._peg_._2396

245. 2-oxoglutarate:[dihydrolipoyllysine-residue succinyltransferase]-lipoyllysine 2-oxidoreductase (decarboxylating, acceptor-succinylating), EC 1.2.4.2
   2-Oxoglutarate + H+ + Lipoamide <=> CO2 + S-Succinyldihydrolipoamide  (cytosol)
   Genes: 1590_._483_._peg_._391 or 1590_._483_._peg_._3991 or 1590_._483_._peg_._4264

246. 6-phospho-beta-D-glucosyl-(1->4)-D-glucose 6-phosphoglucohydrolase, EC 3.2.1.86
   H2O + cellobiose 6-phoshate => D-Glucose + D-glucose-6-phosphate  (cytosol)
   Genes: (1590_._483_._peg_._1157 or 1590_._483_._peg_._1158 or 1590_._483_._peg_._1976 or 1590_._483_._peg_._2563 or 1590_._483_._peg_._3179 or 1590_._483_._peg_._3704 or 1590_._483_._peg_._3717 or 1590_._483_._peg_._3718 or 1590_._483_._peg_._4177) or (1590_._483_._peg_._1157 or 1590_._483_._peg_._1158 or 1590_._483_._peg_._1976 or 1590_._483_._peg_._2563 or 1590_._483_._peg_._3179 or 1590_._483_._peg_._3704 or 1590_._483_._peg_._3717 or 1590_._483_._peg_._3718 or 1590_._483_._peg_._4177)

247. 8-methyl-trans-non-2-enoyl-ACP:NAD+ oxidoreductase (A-specific), EC 1.3.1.0
   NADH + H+ + 8-methyl-trans-non-2-enoyl-ACP => NAD + 8-methyl-nonanoyl-ACP  (cytosol)
   Genes: 1590_._483_._peg_._1533

248. 8-methyl-nonanoyl-ACP:malonyl-[acyl-carrier-protein] C-acyltransferase (decarboxylating), EC 2.3.1.0
   Malonyl-acyl-carrierprotein- + 8-methyl-nonanoyl-ACP => CO2 + ACP + 10-methyl-3-oxo-undecanoyl-ACP  (cytosol)
   Genes: (1590_._483_._peg_._1523 or 1590_._483_._peg_._2297) and 1590_._483_._peg_._1527

249. Undecaprenyl-diphospho-N-acetylmuramoyl-(N-acetylglucosamine)-, EC 6.3.1.2
   ATP + NH3 + Undecaprenyl-diphospho-N-acetylmuramoyl--N-acetylglucosamine-L-ala-D-glu-meso-2-6-diaminopimeloyl-D-ala-D-ala => ADP + Phosphate + H+ + Undecaprenyl-diphospho-N-acetylmuramoyl-(N-acetylglucosamine)-L-alanyl-D-glutaminyl-meso-2,6-diaminopimeloyl-D-alanyl-D-alanine  (cytosol)
   Genes: 1590_._483_._peg_._2261

250. CDP-glycerol:poly(glycerophosphate) glycerophosphotransferase, EC 2.7.8.12
   45 CDPglycerol + N-Acetyl-beta-D-mannosaminyl-1,4-N-acetyl-D- glucosaminyldiphosphoundecaprenol <=> 45 CMP + 45 H+ + Prenol-45n teichoic acid  (cytosol)
   Genes: 1590_._483_._peg_._1806

251. Poly(glycerol-phosphate) alpha-glucosyltransferase, EC 2.4.1.52
   45 UDP-glucose + Prenol-45n teichoic acid <=> 45 UDP + Prenol-45n teichoic acid-glucose substituted  (cytosol)
   Genes: 1590_._483_._peg_._1274 or 1590_._483_._peg_._1275 or 1590_._483_._peg_._1276 or 1590_._483_._peg_._1281

252. D-alanine-poly(phosphoribitol) ligase, EC 6.1.1.13
   45 ATP + 45 D-Alanine + Prenol-45n teichoic acid => 45 PPi + 45 AMP + 90 H+ + Prenol-45n teichoic acid-alanine substituted  (cytosol)
   Genes: 1590_._483_._peg_._1599 and 1590_._483_._peg_._1600 and 1590_._483_._peg_._1602

253. adenylate kinase (Inorganic triphosphate)
   AMP + Triphosphate <=> ADP + PPi  (cytosol)
   Genes: 1590_._483_._peg_._3659

254. rxn04133
   H2O + 5-Hydroxyisourate => CO2 + H+ + Allantoin  (cytosol)

255. Acetamide amidohydrolase, EC 3.5.1.4
   H2O + Acetamide => NH3 + Acetate  (cytosol)
   Genes: 1590_._483_._peg_._1983

256. hydrogen peroxide reductase (thioredoxin), EC 1.11.1.-
   H2O2 + trdrd => 2 H2O + trdox  (cytosol)
   Genes: Thioredoxin or Thioredoxin or Thioredoxin

257. trans-Octodec-2-enoyl-ACP:NAD+ oxidoreductase (A-specific), EC 1.3.1.0
   NADH + H+ + trans-Octodec-2-enoyl-ACP => NAD + Octodecanoyl-ACP  (cytosol)
   Genes: 1590_._483_._peg_._1533

258. rxn06759, EC 2.4.99.8
   CMP-N-acetylneuraminate + GM1 <=> CMP + H+ + GD1b  (cytosol)
   Genes: 1590_._483_._peg_._1463

259. CDP-diacylglycerol synthetase (n-C14:0), EC 2.7.7.41
   CTP + 1,2-ditetradecanoyl-sn-glycerol 3-phosphate <=> PPi + H+ + CDP-1,2-ditetradecanoylglycerol  (cytosol)
   Genes: 1590_._483_._peg_._1573

260. 2-dehydropantoate formaldehyde-lyase (3-methyl-2-oxobutanoate-forming), EC 2.1.2.11, 4.1.2.12
   2-Dehydropantoate <=> Formaldehyde + 3-Methyl-2-oxobutanoate  (cytosol)
   Genes: 1590_._483_._peg_._3845

261. formaldehyde:NAD+ oxidoreductase (mycothiol-formylating), EC 1.2.1.-, 1.2.1.66
   NAD + Formaldehyde + Mycothiol <=> NADH + H+ + S-Formylmycothiol  (cytosol)
   Genes: 1590_._483_._peg_._496

262. rxn11584, EC 3.1.8.1
   H2O + Aryl dialkyl phosphate <=> H+ + Phenol + Dialkyl phosphate  (cytosol)
   Genes: 1590_._483_._peg_._1336

263. Lysophospholipase L2 (2-acylglycerophosphoglycerol, n-C18:0), EC 3.1.1.5
   H+ + ocdca + Glycerophosphoglycerol => H2O + 2-Acyl-sn-glycero-3-phosphoglycerol octadecanoyl  (cytosol)

264. Phospholipase A1 (phosphatidylglycerol, n-C18:0) (periplasm), EC 3.1.1.32
   H+ + ocdca + 2-Acyl-sn-glycero-3-phosphoglycerol octadecanoyl => H2O + Phosphatidylglycerol dioctadecanoyl  (cytosol)

265. stearoyl-cardiolipin synthase
   2 Phosphatidylglycerol dioctadecanoyl => Glycerol + Stearoylcardiolipin (B. subtilis)  (cytosol)

266. TECA4S
   H2O + 30 UDP-glucose + 30 UDP-N-acetyl-D-galactosamine => 30 UDP + 30 H+ + 30 UMP + tcam  (cytosol)

267. Adenosine 3',5'-bisphosphate 3'-phosphohydrolase, EC 3.1.3.7
   H2O + Adenosine 3-5-bisphosphate => Phosphate + AMP  (cytosol)

268. 2-octaprenyl-6-methoxyphenol hydroxylase
   O2 + 2-Octaprenyl-6-methoxyphenol => H2O + 2-Octaprenyl-6-methoxy-1,4-benzoquinone  (cytosol)

269. Lysophospholipase L2 (2-acylglycerophosphoethanolamine, n-C18:0), EC 3.1.1.5
   H+ + Glycerophosphoethanolamine + ocdca => H2O + 2-Acyl-sn-glycero-3-phosphoethanolamine (n-C18:0)  (cytosol)

270. Phospholipase A1 (phosphatidylethanolamine, n-C18:0) (periplasm), EC 3.1.1.32
   H+ + ocdca + 2-Acyl-sn-glycero-3-phosphoethanolamine (n-C18:0) => H2O + phosphatidylethanolamine dioctadecanoyl  (cytosol)

271. 2-octaprenylphenol hydroxylase
   O2 + 2 2-Octaprenylphenol => 2 2-Octaprenyl-6-hydroxyphenol  (cytosol)

272. Methyltransferase, EC 2.1.1.-
   S-Adenosyl-L-methionine + Tetrahydropteroyltri-L-glutamate => S-Adenosyl-homocysteine + H+ + 5-Methyltetrahydropteroyltri-L-glutamate  (cytosol)
   Genes: 1590_._483_._peg_._2085 or 1590_._483_._peg_._2999

273. S-Adenosyl-L-methionine:unsaturated-phospholipid methyltransferase (methenylating), EC 2.1.1.16
   S-Adenosyl-L-methionine + Phospholipid olefinic fatty acid <=> S-Adenosyl-homocysteine + H+ + Phospholipid methylene fatty acid  (cytosol)
   Genes: 1590_._483_._peg_._404

274. S-adenosylmethione:2-demthylmenaquinone methyltransferase (menaquinone 7)
   S-Adenosyl-homocysteine + H+ + Menaquinone 7 => S-Adenosyl-L-methionine + 2dmmq7  (cytosol)

275. 1,4-dihydroxy-2-naphthoate octaprenyltransferase
   NADH + CO2 + PPi + H+ + 2dmmq7 => NAD + 1-4-Dihydroxy-2-naphthoate + all-trans-Heptaprenyl diphosphate  (cytosol)

276. ADP:alpha-D-aldose-1-phosphate adenylyltransferase, EC 2.7.7.36
   ADP + Glucose-1-phosphate <=> Phosphate + ADPglucose  (cytosol)
   Genes: 1590_._483_._peg_._2088

277. glycogen synthase (ADPGlc), EC 2.4.1.21
   ADPglucose + glycogen(n-1) <=> ADP + Glycogen  (cytosol)
   Genes: 1590_._483_._peg_._3571 or 1590_._483_._peg_._874

278. 1,4-alpha-glucan-branching enzyme
   Phosphate + Glycogen <=> Glucose-1-phosphate + glycogen(n-1)  (cytosol)
   Genes: 1590_._483_._peg_._3570 or 1590_._483_._peg_._873

279. biotin-carboxyl-carrier-protein:carbon-dioxide ligase (ADP-forming), EC 6.3.4.14
   ATP + H2CO3 + Holo-[carboxylase] <=> ADP + Phosphate + H+ + Carboxybiotin-carboxyl-carrier protein  (cytosol)
   Genes: (1590_._483_._peg_._1530 or 1590_._483_._peg_._2299) and (1590_._483_._peg_._2950 or 1590_._483_._peg_._737)

280. Acetyl-CoA:carbon-dioxide ligase (ADP-forming), EC 6.4.1.2
   Acetyl-CoA + Carboxybiotin-carboxyl-carrier protein => Malonyl-CoA + Holo-[carboxylase]  (cytosol)
   Genes: (1590_._483_._peg_._1531 or 1590_._483_._peg_._2300) and (1590_._483_._peg_._1532 or 1590_._483_._peg_._2301)